One subsystem of Lactobacillus jensenii JV-V16 (Tjmoutinho/Lactobacillus), a genome-scale metabolic model of Lactobacillus jensenii: 6 reactions and 2 genes.
The model file names no subsystems; reactions are grouped by the subsystem or pathway that their identifiers have in BiGG, VMH, KEGG or MetaCyc, so a group may be only a fragment of its pathway.

1. chenodeoxycholoyltaurine amidohydrolase, EC 3.5.1.24, 3.5.1.74
   H2O + Taurochenodeoxycholate ⇌ Taurine + Chenodiol  (cytosol)
   Genes: 525329_._3_._peg_._1177

2. Taurocholate amidohydrolase, EC 3.5.1.24
   H2O + Taurocholate ⇌ Taurine + Cholate  (cytosol)
   Genes: 525329_._3_._peg_._1177

3. Glycocholate amidohydrolase, EC 3.5.1.24
   H2O + Glycocholate ⇌ Glycine + Cholate  (cytosol)
   Genes: 525329_._3_._peg_._1177

4. Glycochenodeoxycholate amidohydrolase, EC 3.5.1.24
   H2O + Glycochenodeoxycholate ⇌ Glycine + Chenodiol  (cytosol)
   Genes: 525329_._3_._peg_._1177

5. 3alpha,7alpha,12alpha,24-tetrahydroxy-5beta-cholestanoyl-CoA:NAD+ oxidoreductase, EC 1.1.1.35
   NAD + 3alpha,7alpha,12alpha,24-Tetrahydroxy-5beta-cholestanoyl-CoA ⇌ NADH + H+ + 3alpha,7alpha,12alpha-Trihydroxy-5beta-24-oxocholestanoyl-CoA  (cytosol)
   Genes: 525329_._3_._peg_._1094

6. 3alpha,7alpha,24-trihydroxy-5beta-cholestanoyl-CoA:NAD+ oxidoreductase, EC 1.1.1.35
   NAD + 3alpha,7alpha,24-Trihydroxy-5beta-cholestanoyl-CoA ⇌ NADH + H+ + 3alpha,7alpha-Dihydroxy-5beta-24-oxocholestanoyl-CoA  (cytosol)
   Genes: 525329_._3_._peg_._1094

Subsystem: Primary bile acid biosynthesis